Pathway: Carbon metabolism - Segatella bryantii
KEGG pathway pby01200
Organism: Segatella bryantii (Prokaryotes > Bacteria > Bacteroidota > Segatella)
Projected from a reference pathway through KEGG orthologs, so not all of it need apply to this organism.
Only part of this genome's gene assignments is listed here.
Class: Pathway map

Carbon metabolism is the most basic aspect of life. This map presents an overall view of central carbon metabolism, where the number of carbons is shown for each compound denoted by a circle, excluding a cofactor (CoA, CoM, THF, or THMPT) that is replaced by an asterisk. The map contains carbon utilization pathways of glycolysis (map00010), pentose phosphate pathway (map00030), and citrate cycle (map00020), and six known carbon fixation pathways (map00710 and map00720) as well as some pathways of methane metabolism (map00680). The six carbon fixation pathways are: (1) reductive pentose phosphate cycle (Calvin cycle) in plants and cyanobacteria that perform oxygenic photosynthesis, (2) reductive citrate cycle in photosynthetic green sulfur bacteria and some chemolithoautotrophs, (3) 3-hydroxypropionate bi-cycle in photosynthetic green nonsulfur bacteria, two variants of 4-hydroxybutyrate pathways in Crenarchaeota called (4) hydroxypropionate-hydroxybutyrate cycle and (5) dicarboxylate-hydroxybutyrate cycle, and (6) reductive acetyl-CoA pathway in methanogenic bacteria.

[Serine biosynthesis, glycerate-3P => serine (module M00020, complete in this genome)]
(1) 3-Phospho-D-glycerate => 3-Phosphonooxypyruvate. 3-Phospho-D-glycerate + NAD+ <=> 3-Phosphonooxypyruvate + NADH + H+ (R01513, EC 1.1.1.95). Catalysed by D-3-phosphoglycerate dehydrogenase / 2-oxoglutarate reductase: L6471_07835.
(2) 3-Phosphonooxypyruvate => O-Phospho-L-serine. O-Phospho-L-serine + 2-Oxoglutarate <=> 3-Phosphonooxypyruvate + L-Glutamate (R04173, EC 2.6.1.52). Catalysed by phosphoserine aminotransferase: serC (L6471_07830).
(3) O-Phospho-L-serine => L-Serine. O-Phospho-L-serine + H2O <=> L-Serine + Orthophosphate (R00582, EC 3.1.3.3). Catalysed by phosphoserine phosphatase: serB (L6471_00985).

[Citrate cycle, first carbon oxidation, oxaloacetate => 2-oxoglutarate (module M00010, complete in this genome)]
(1) Oxaloacetate + Acetyl-CoA <=> Citrate. Citrate + CoA <=> Acetyl-CoA + H2O + Oxaloacetate (R00351, EC 2.3.3.1, 2.3.3.5). Catalysed by citrate synthase: L6471_10165.
(2) Citrate => Isocitrate. Citrate <=> cis-Aconitate + H2O (R01325, EC 4.2.1.3). Catalysed by aconitate hydratase: L6471_10170. Then: Isocitrate <=> cis-Aconitate + H2O (R01900, EC 4.2.1.3). Catalysed by aconitate hydratase: L6471_10170. Alternatively: Citrate <=> Isocitrate (R01324, EC 4.2.1.3). Catalysed by aconitate hydratase: L6471_10170.
(3) Isocitrate => 2-Oxoglutarate. Isocitrate + NADP+ <=> Oxalosuccinate + NADPH + H+ (R01899, EC 1.1.1.42). Catalysed by isocitrate dehydrogenase: L6471_05615. Then: Oxalosuccinate <=> 2-Oxoglutarate + CO2 (R00268, EC 1.1.1.42). Catalysed by isocitrate dehydrogenase: L6471_05615. Alternatively: Isocitrate + NADP+ <=> 2-Oxoglutarate + CO2 + NADPH + H+ (R00267, EC 1.1.1.42). Catalysed by isocitrate dehydrogenase: L6471_05615.

[Cysteine biosynthesis, serine => cysteine (module M00021, complete in this genome)]
(1) L-Serine => O-Acetyl-L-serine. L-Serine + Acetyl-CoA <=> O-Acetyl-L-serine + CoA (R00586, EC 2.3.1.30). Catalysed by serine O-acetyltransferase: L6471_05775.
(2) O-Acetyl-L-serine + Hydrogen sulfide => L-Cysteine. O-Acetyl-L-serine + Hydrogen sulfide <=> L-Cysteine + Acetate (R00897, EC 2.5.1.47). Catalysed by cysteine synthase: cysK (L6471_03775), cysK (L6471_11705).

[Phosphate acetyltransferase-acetate kinase pathway, acetyl-CoA => acetate (module M00579, complete in this genome)]
(1) Acetyl-CoA <=> Acetyl phosphate. Acetyl-CoA + Orthophosphate <=> CoA + Acetyl phosphate (R00230, EC 2.3.1.8). Catalysed by phosphate acetyltransferase: pta (L6471_13345).
(2) Acetyl phosphate <=> Acetate. ATP + Acetate <=> ADP + Acetyl phosphate (R00315, EC 2.7.2.1). Catalysed by acetate kinase: L6471_13340.

[CAM (Crassulacean acid metabolism), light (module M00169, complete in this genome)]
(1) (S)-Malate <=> Pyruvate + CO2. (S)-Malate + NADP+ <=> Pyruvate + CO2 + NADPH + H+ (R00216, EC 1.1.1.40). Catalysed by malate dehydrogenase (oxaloacetate-decarboxylating)(NADP+): L6471_09065.
(2) Pyruvate => Phosphoenolpyruvate. ATP + Pyruvate + Orthophosphate <=> AMP + Phosphoenolpyruvate + Diphosphate (R00206, EC 2.7.9.1). Catalysed by pyruvate, orthophosphate dikinase: ppdK (L6471_06635).

[Glycolysis (Embden-Meyerhof pathway), glucose => pyruvate (module M00001, partly present)]
(1) alpha-D-Glucose => alpha-D-Glucose 6-phosphate. ATP + alpha-D-Glucose <=> ADP + alpha-D-Glucose 6-phosphate (R01786, EC 2.7.1.2). Catalysed by glucokinase: L6471_06250.
(2) alpha-D-Glucose 6-phosphate <=> D-Fructose 6-phosphate (R13199, EC 5.3.1.9). Catalysed by glucose-6-phosphate isomerase: L6471_11190.
(3) D-Fructose 6-phosphate => D-Fructose 1,6-bisphosphate. ATP + D-Fructose 6-phosphate <=> ADP + D-Fructose 1,6-bisphosphate (R00756, EC 2.7.1.11). Catalysed by 6-phosphofructokinase 1: pfkA (L6471_07075).
(4) D-Fructose 1,6-bisphosphate <=> Glycerone phosphate + D-Glyceraldehyde 3-phosphate (R01068, EC 4.1.2.13). Catalysed by fructose-bisphosphate aldolase, class II: L6471_12850.
(5) Glycerone phosphate <=> D-Glyceraldehyde 3-phosphate. Reaction R01015.
(6) D-Glyceraldehyde 3-phosphate <=> 3-Phospho-D-glyceroyl phosphate. D-Glyceraldehyde 3-phosphate + Orthophosphate + NAD+ <=> 3-Phospho-D-glyceroyl phosphate + NADH + H+ (R01061, EC 1.2.1.12). Catalysed by glyceraldehyde 3-phosphate dehydrogenase (phosphorylating): gap (L6471_06120).
(7) 3-Phospho-D-glyceroyl phosphate <=> 3-Phospho-D-glycerate. ATP + 3-Phospho-D-glycerate <=> ADP + 3-Phospho-D-glyceroyl phosphate (R01512, EC 2.7.2.3). Catalysed by phosphoglycerate kinase: L6471_07205.
(8) 3-Phospho-D-glycerate <=> 2-Phospho-D-glycerate. 2-Phospho-D-glycerate <=> 3-Phospho-D-glycerate (R01518, EC 5.4.2.12). Catalysed by 2,3-bisphosphoglycerate-independent phosphoglycerate mutase: gpmI (L6471_13565); 2,3-bisphosphoglycerate-independent phosphoglycerate mutase: L6471_09995.
(9) 2-Phospho-D-glycerate <=> Phosphoenolpyruvate. 2-Phospho-D-glycerate <=> Phosphoenolpyruvate + H2O (R00658, EC 4.2.1.11). Catalysed by enolase 1/2/3: eno (L6471_03555).
(10) Phosphoenolpyruvate => Pyruvate. ATP + Pyruvate <=> ADP + Phosphoenolpyruvate (R00200, EC 2.7.1.40). Catalysed by pyruvate kinase: pyk (L6471_10100).

[Reductive citrate cycle (Arnon-Buchanan cycle) (module M00173, partly present)]
(1) Acetyl-CoA <=> Pyruvate. 2 Reduced ferredoxin + Acetyl-CoA + CO2 + 2 H+ <=> 2 Oxidized ferredoxin + Pyruvate + CoA (R01196, EC 1.2.7.1, 1.2.7.11). Catalysed by 2-oxoglutarate/2-oxoacid ferredoxin oxidoreductase subunit alpha: L6471_01545; 2-oxoglutarate/2-oxoacid ferredoxin oxidoreductase subunit beta: L6471_01540; pyruvate-ferredoxin/flavodoxin oxidoreductase: nifJ (L6471_07685). Alternatively: Pyruvate + CoA + Oxidized flavodoxin <=> Acetyl-CoA + CO2 + Reduced flavodoxin (R10866, EC 1.2.8.1). Catalysed by pyruvate-ferredoxin/flavodoxin oxidoreductase: nifJ.
(2) Pyruvate => Phosphoenolpyruvate. Reaction R00206 (ppdK), as in step 2 of module M00169.
(3) Phosphoenolpyruvate => Oxaloacetate. Reaction R00345.
Alternative to steps 2-3: Pyruvate => Oxaloacetate. ATP + Pyruvate + HCO3- <=> ADP + Orthophosphate + Oxaloacetate (R00344, EC 6.4.1.1). Catalysed by pyruvate carboxylase subunit B: L6471_11050.
(4) Oxaloacetate <=> (S)-Malate. (S)-Malate + NAD+ <=> Oxaloacetate + NADH + H+ (R00342, EC 1.1.1.37). Catalysed by malate dehydrogenase: L6471_13115.
(5) (S)-Malate <=> Fumarate. (S)-Malate <=> Fumarate + H2O (R01082, EC 4.2.1.2). Catalysed by fumarate hydratase, class I: L6471_12385.
(6) Fumarate <=> Succinate. Quinone + Succinate <=> Hydroquinone + Fumarate (R02164, EC 1.3.5.1). Catalysed by succinate dehydrogenase flavoprotein subunit: L6471_14035; succinate dehydrogenase iron-sulfur subunit: L6471_14030; succinate dehydrogenase cytochrome b subunit: L6471_14040.
(7) Succinate <=> Succinyl-CoA. Reaction R00405.
(8) Succinyl-CoA <=> 2-Oxoglutarate. 2 Reduced ferredoxin + Succinyl-CoA + CO2 + 2 H+ <=> 2 Oxidized ferredoxin + 2-Oxoglutarate + CoA (R01197, EC 1.2.7.11, 1.2.7.3). Catalysed by 2-oxoglutarate/2-oxoacid ferredoxin oxidoreductase subunit alpha: L6471_01545; 2-oxoglutarate/2-oxoacid ferredoxin oxidoreductase subunit beta: L6471_01540; 2-oxoglutarate ferredoxin oxidoreductase subunit delta: L6471_01550; 2-oxoglutarate ferredoxin oxidoreductase subunit gamma: L6471_01535.
(9) 2-Oxoglutarate <=> Isocitrate. Reaction R00267 (L6471_05615), as in step 3 of module M00010.
(10) Isocitrate => cis-Aconitate. Reaction R01900 (L6471_10170), as in step 2 of module M00010.
(11) cis-Aconitate => Citrate. Reaction R01325 (L6471_10170), as in step 2 of module M00010.
(12) Citrate => (3S)-Citryl-CoA. Reaction R01322.
(13) (3S)-Citryl-CoA => Oxaloacetate + Acetyl-CoA. Reaction R00354.

[Reductive pentose phosphate cycle (Calvin cycle) (module M00165, partly present)]
(1) CO2 + D-Ribulose 1,5-bisphosphate => 3-Phospho-D-glycerate. Reaction R00024.
(2) 3-Phospho-D-glycerate <=> 3-Phospho-D-glyceroyl phosphate. Reaction R01512 (L6471_07205), as in step 7 of module M00001.
(3) 3-Phospho-D-glyceroyl phosphate <=> D-Glyceraldehyde 3-phosphate. Reaction R01061 (gap), as in step 6 of module M00001.
(4) D-Glyceraldehyde 3-phosphate <=> Glycerone phosphate. Reaction R01015.
(5) D-Glyceraldehyde 3-phosphate + Glycerone phosphate <=> D-Fructose 1,6-bisphosphate. Reaction R01068 (L6471_12850), as in step 4 of module M00001.
(6) D-Fructose 1,6-bisphosphate => D-Fructose 6-phosphate. Reaction R00762.
(7) D-Fructose 6-phosphate + D-Glyceraldehyde 3-phosphate <=> D-Erythrose 4-phosphate + D-Xylulose 5-phosphate (R01067, EC 2.2.1.1). Catalysed by transketolase: L6471_01420, L6471_01425, L6471_10085.
(8) D-Erythrose 4-phosphate + Glycerone phosphate => Sedoheptulose 1,7-bisphosphate. Sedoheptulose 1,7-bisphosphate <=> Glycerone phosphate + D-Erythrose 4-phosphate (R01829, EC 4.1.2.13). Catalysed by fructose-bisphosphate aldolase, class II: L6471_12850.
(9) From the product of step 7: D-Erythrose 4-phosphate + D-Fructose 6-phosphate <=> Sedoheptulose 7-phosphate + D-Glyceraldehyde 3-phosphate. Reaction R08575.
(10) From the product of step 8: Sedoheptulose 1,7-bisphosphate => Sedoheptulose 7-phosphate. Reaction R01845.
(11) Sedoheptulose 7-phosphate + D-Glyceraldehyde 3-phosphate <=> D-Ribose 5-phosphate + D-Xylulose 5-phosphate (R01641, EC 2.2.1.1). Catalysed by transketolase: L6471_01420, L6471_01425, L6471_10085.
(12) D-Ribose 5-phosphate <=> D-Ribulose 5-phosphate (R01056, EC 5.3.1.6). Catalysed by ribose 5-phosphate isomerase B: rpiB (L6471_10090).
(13) From the product of step 11: D-Xylulose 5-phosphate <=> D-Ribulose 5-phosphate. D-Ribulose 5-phosphate <=> D-Xylulose 5-phosphate (R01529, EC 5.1.3.1). Catalysed by ribulose-phosphate 3-epimerase: rpe (L6471_06185).
(14) D-Ribulose 5-phosphate => D-Ribulose 1,5-bisphosphate. Reaction R01523.

[Semi-phosphorylative Entner-Doudoroff pathway, gluconate => glycerate-3P (module M00308, partly present)]
(1) D-Gluconic acid => 2-Dehydro-3-deoxy-D-gluconate. Reaction R01538.
(2) 2-Dehydro-3-deoxy-D-gluconate => 2-Dehydro-3-deoxy-6-phospho-D-gluconate. ATP + 2-Dehydro-3-deoxy-D-gluconate <=> ADP + 2-Dehydro-3-deoxy-6-phospho-D-gluconate (R01541, EC 2.7.1.45). Catalysed by 2-dehydro-3-deoxygluconokinase: L6471_08470, L6471_13335.
(3) 2-Dehydro-3-deoxy-6-phospho-D-gluconate <=> D-Glyceraldehyde 3-phosphate + Pyruvate (R05605, EC 4.1.2.14). Catalysed by 2-dehydro-3-deoxyphosphogluconate aldolase / (4S)-4-hydroxy-2-oxoglutarate aldolase: L6471_08475.
(4) D-Glyceraldehyde 3-phosphate <=> 3-Phospho-D-glyceroyl phosphate. Reaction R01061 (gap), as in step 6 of module M00001.
(5) 3-Phospho-D-glyceroyl phosphate <=> 3-Phospho-D-glycerate. Reaction R01512 (L6471_07205), as in step 7 of module M00001.

[Further reactions]
Glycine => L-Serine. 5,10-Methylenetetrahydrofolate + Glycine + H2O <=> Tetrahydrofolate + L-Serine (R00945, EC 2.1.2.1). Catalysed by glycine hydroxymethyltransferase: L6471_06865.
Hydroxypyruvate => D-Glycerate. D-Glycerate + NAD+ <=> Hydroxypyruvate + NADH + H+ (R01388, EC 1.1.1.29). Catalysed by glycerate dehydrogenase: L6471_07500.
Acetate => Acetyl-CoA. ATP + Acetate + CoA <=> AMP + Diphosphate + Acetyl-CoA (R00235, EC 6.2.1.1). Catalysed by acetyl-CoA synthetase: L6471_13265.
Formate + Tetrahydrofolate => 10-Formyltetrahydrofolate. Tetrahydrofolate + Formate + ATP <=> ADP + Orthophosphate + 10-Formyltetrahydrofolate (R00943, EC 6.3.4.3). Catalysed by formate--tetrahydrofolate ligase: L6471_10445.
10-Formyltetrahydrofolate => 5,10-Methenyltetrahydrofolate. 5,10-Methenyltetrahydrofolate + H2O <=> 10-Formyltetrahydrofolate + H+ (R01655, EC 3.5.4.9). Catalysed by methylenetetrahydrofolate dehydrogenase (NADP+) / methenyltetrahydrofolate cyclohydrolase: folD (L6471_10390).
5,10-Methenyltetrahydrofolate => 5,10-Methylenetetrahydrofolate. 5,10-Methylenetetrahydrofolate + NADP+ <=> 5,10-Methenyltetrahydrofolate + NADPH (R01220, EC 1.5.1.5). Catalysed by methylenetetrahydrofolate dehydrogenase (NADP+) / methenyltetrahydrofolate cyclohydrolase: folD.
5,10-Methylenetetrahydrofolate => 5-Methyltetrahydrofolate. 5-Methyltetrahydrofolate + NAD+ <=> 5,10-Methylenetetrahydrofolate + NADH + H+ (R07168, EC 1.5.1.54). Catalysed by methylenetetrahydrofolate reductase (NADH): metF (L6471_12680).
Oxaloacetate => Phosphoenolpyruvate. ATP + Oxaloacetate <=> ADP + Phosphoenolpyruvate + CO2 (R00341, EC 4.1.1.49). Catalysed by phosphoenolpyruvate carboxykinase (ATP): pckA (L6471_04535).
D-Ribose 5-phosphate <=> 5-Phospho-alpha-D-ribose 1-diphosphate. ATP + D-Ribose 5-phosphate <=> AMP + 5-Phospho-alpha-D-ribose 1-diphosphate (R01049, EC 2.7.6.1). Catalysed by ribose-phosphate pyrophosphokinase: L6471_06940.
(Z)-But-2-ene-1,2,3-tricarboxylate <=> (2S,3R)-3-Hydroxybutane-1,2,3-tricarboxylate. (2S,3R)-3-Hydroxybutane-1,2,3-tricarboxylate <=> (Z)-But-2-ene-1,2,3-tricarboxylate + H2O (R04425, EC 4.2.1.99). Catalysed by aconitate hydratase A / 2-methylisocitrate dehydratase: L6471_10170.
alpha-D-Glucose 6-phosphate <=> beta-D-Fructose 6-phosphate (R02740, EC 5.3.1.9). Catalysed by glucose-6-phosphate isomerase: L6471_11190.
L-Serine => Ammonia + Pyruvate. L-Serine <=> Pyruvate + Ammonia (R00220, EC 4.3.1.17, 4.3.1.19). Catalysed by L-serine dehydratase: L6471_00295; threonine dehydratase: ilvA (L6471_11975).

[Modules complete in this genome]
Serine biosynthesis, glycerate-3P => serine (M00020)
Cysteine biosynthesis, serine => cysteine (M00021)
Citrate cycle, first carbon oxidation, oxaloacetate => 2-oxoglutarate (M00010)
PRPP biosynthesis, ribose-5P => PRPP (M00005)
Phosphate acetyltransferase-acetate kinase pathway, acetyl-CoA => acetate (M00579)
Pyruvate oxidation, pyruvate => acetyl-CoA (M00307)
CAM (Crassulacean acid metabolism), light (M00169)
